Pathway: Metabolic pathways - Cebidichthys violaceus (monkeyface prickleback) (part 9 of 12)
KEGG pathway cve01100
Organism: Cebidichthys violaceus (monkeyface prickleback) (Eukaryotes > Animals > Fishes > other Teleostei)
The steps and any description are KEGG's general ones. This genome's genes are matched to them by orthology.

Further reactions:
  L-Citrulline <=> L-Arginine. 2 L-Arginine + 4 Oxygen + 3 NADPH + 3 H+ <=> 2 Nitric oxide + 2 L-Citrulline + 3 NADP+ + 4 H2O (R00557, EC 1.14.13.39). Catalysed by nitric-oxide synthase, brain: nos1.
  Pyridoxal phosphate <=> Pyridoxamine phosphate. Pyridoxamine phosphate + H2O + Oxygen <=> Pyridoxal phosphate + Ammonia + Hydrogen peroxide (R00277, EC 1.4.3.5). Catalysed by pyridoxamine 5'-phosphate oxidase: pnpo.
  Pyridoxamine phosphate <=> Pyridoxamine. ATP + Pyridoxamine <=> ADP + Pyridoxamine phosphate (R02493, EC 2.7.1.35). Catalysed by pyridoxine kinase: 137888617, 137892571.
  Pyridoxamine phosphate <=> Pyridoxamine. Pyridoxamine + Orthophosphate <=> Pyridoxamine phosphate + H2O (R02494, EC 3.1.3.74). Catalysed by pyridoxal phosphatase: pdxp; pyridoxal phosphate phosphatase PHOSPHO2: phospho2.
  D-Gluconic acid <=> D-Glucono-1,5-lactone. D-Glucono-1,5-lactone + H2O <=> D-Gluconic acid (R01519, EC 3.1.1.17). Catalysed by gluconolactonase: rgn.
  D-Gluconic acid <=> 6-Phospho-D-gluconate. ATP + D-Gluconic acid <=> ADP + 6-Phospho-D-gluconate (R01737, EC 2.7.1.12). Catalysed by gluconokinase: 137867077.
  Tryptamine <=> Indole-3-acetaldehyde. Tryptamine + H2O + Oxygen <=> Indole-3-acetaldehyde + Ammonia + Hydrogen peroxide (R02173, EC 1.4.3.22, 1.4.3.4). Catalysed by monoamine oxidase: maoa, si:ch211-127i16.2; diamine oxidase: aoc1 (137871686).
  Pregnenolone <=> 3beta-Hydroxypregn-5-en-20-one sulfate. Pregnenolone + 3'-Phosphoadenylyl sulfate <=> 3beta-Hydroxypregn-5-en-20-one sulfate + Adenosine 3',5'-bisphosphate (R08978, EC 2.8.2.2). Catalysed by alcohol sulfotransferase: sult2st3.
  17alpha-Hydroxyprogesterone <=> Androstenedione. 17alpha-Hydroxyprogesterone + [Reduced NADPH---hemoprotein reductase] + Oxygen <=> Androstenedione + Acetate + [Oxidized NADPH---hemoprotein reductase] + H2O (R08518, EC 1.14.14.32). Catalysed by steroid 17alpha-monooxygenase / 17alpha-hydroxyprogesterone deacetylase: cyp17a2, cyp17a1.
  Androstenedione <=> 11beta-Hydroxyandrost-4-ene-3,17-dione. 2 Reduced adrenal ferredoxin + Androstenedione + Oxygen + 2 H+ <=> 11beta-Hydroxyandrost-4-ene-3,17-dione + 2 Oxidized adrenal ferredoxin + H2O (R02725, EC 1.14.15.4). Catalysed by steroid 11beta-monooxygenase: cyp11c1.
  11beta-Hydroxyandrost-4-ene-3,17-dione <=> Adrenosterone. 11beta-Hydroxyandrost-4-ene-3,17-dione + NADP+ <=> Adrenosterone + NADPH + H+ (R04758, EC 1.1.1.146). Catalysed by corticosteroid 11-beta-dehydrogenase isozyme 1: hsd11b1la.
  Androstenedione <=> 5alpha-Androstane-3,17-dione. 5alpha-Androstane-3,17-dione + NADP+ <=> Androstenedione + NADPH + H+ (R10242, EC 1.3.1.22). Catalysed by 3-oxo-5-alpha-steroid 4-dehydrogenase 2: srd5a2a, srd5a2b; 3-oxo-5-alpha-steroid 4-dehydrogenase 3 / polyprenol reductase: srd5a3.
  Androsterone <=> 5alpha-Androstane-3,17-dione. Androsterone + NAD+ <=> 5alpha-Androstane-3,17-dione + NADH + H+ (R02476, EC 1.1.1.-). Catalysed by 11-cis-retinol dehydrogenase / 3alpha-hydroxysteroid dehydrogenase: rdh5.
  Androsterone <=> Androsterone glucuronide. Androsterone + UDP-glucuronate <=> Androsterone glucuronide + UDP (R02478, EC 2.4.1.17). Catalysed by glucuronosyltransferase: ugt5g1, ugt5d1, 137879793, 137879859, 137879861, 137879862, 137887398, 137887399, ugt5c1, 137892627, 137892761, 137892768, 137892776, 137892784, 137892793, 137892802, 137892811, 137892822, 137892829, 137892839.
  Progesterone <=> 5beta-Pregnane-3,20-dione. 5beta-Pregnane-3,20-dione + Acceptor <=> Progesterone + Reduced acceptor (R02215, EC 1.3.99.6). Catalysed by 3-oxo-5-beta-steroid 4-dehydrogenase: 137870657, 137877202.
  Progesterone <=> 11beta-Hydroxyprogesterone. Progesterone + 2 Reduced ferredoxin + Oxygen + 2 H+ <=> 11beta-Hydroxyprogesterone + 2 Oxidized ferredoxin + H2O (R02218, EC 1.14.15.4). Catalysed by steroid 11beta-monooxygenase: cyp11c1.
  11beta-Hydroxyprogesterone <=> Corticosterone. 11beta-Hydroxyprogesterone + [Reduced NADPH---hemoprotein reductase] + Oxygen <=> Corticosterone + [Oxidized NADPH---hemoprotein reductase] + H2O (R03849, EC 1.14.14.16). Catalysed by steroid 21-monooxygenase: cyp21a2.
  Progesterone <=> 5beta-Pregnane-3,20-dione. Progesterone + NADPH + H+ <=> 5beta-Pregnane-3,20-dione + NADP+ (R02219, EC 1.3.1.3). Catalysed by 3-oxo-5-beta-steroid 4-dehydrogenase: 137870657, 137877202.
  Dehydroepiandrosterone <=> Dehydroepiandrosterone sulfate. 3'-Phosphoadenylyl sulfate + Dehydroepiandrosterone <=> Adenosine 3',5'-bisphosphate + Dehydroepiandrosterone sulfate (R03405, EC 2.8.2.2). Catalysed by alcohol sulfotransferase: sult2st3.
  Estrone <=> Estradiol-17beta. Estradiol-17beta + NAD+ <=> Estrone + NADH + H+ (R02352, EC 1.1.1.62). Catalysed by 17beta-estradiol 17-dehydrogenase: hsd17b1 (137878404); 17beta-estradiol 17-dehydrogenase / very-long-chain 3-oxoacyl-CoA reductase: hsd20b2 (137876569), hsd17b12a (137881791), 137886615; 17beta-estradiol 17-dehydrogenase / 3alpha(17beta)-hydroxysteroid dehydrogenase (NAD+): hsd17b2; 17beta-estradiol 17-dehydrogenase / 3alpha(17beta)-hydroxysteroid dehydrogenase (NAD+) / 3-oxoacyl-[acyl-carrier protein] reductase alpha subunit: hsd17b8; 17beta-estradiol 17-dehydrogenase / 3beta-hydroxysteroid 3-dehydrogenase: 137866185, hsd17b7.
  Estradiol-17beta <=> 19-Oxotestosterone. 19-Oxotestosterone + Oxygen + [Reduced NADPH---hemoprotein reductase] <=> Estradiol-17beta + Formate + [Oxidized NADPH---hemoprotein reductase] + H2O (R03087, EC 1.14.14.14). Catalysed by aromatase: cyp19a1b, cyp19a1a.
  19-Oxotestosterone <=> 19-Hydroxytestosterone. 19-Hydroxytestosterone + [Reduced NADPH---hemoprotein reductase] + Oxygen <=> 19-Oxotestosterone + [Oxidized NADPH---hemoprotein reductase] + 2 H2O (R04761, EC 1.14.14.14). Catalysed by aromatase: cyp19a1b, cyp19a1a.
  19-Hydroxytestosterone <=> Testosterone. Testosterone + [Reduced NADPH---hemoprotein reductase] + Oxygen <=> 19-Hydroxytestosterone + [Oxidized NADPH---hemoprotein reductase] + H2O (R02501, EC 1.14.14.14). Catalysed by aromatase: cyp19a1b, cyp19a1a.
  Testosterone <=> Androstenediol. Testosterone + H+ + NADH <=> Androstenediol + NAD+ (R02499, EC 1.1.1.145, 5.3.3.1). Catalysed by 3beta-hydroxy-Delta5-steroid dehydrogenase / steroid Delta-isomerase: hsd3b1.
  Estriol <=> 16alpha-Hydroxyestrone. Estriol + NAD+ <=> 16alpha-Hydroxyestrone + NADH + H+ (R04681, EC 1.1.1.62). Catalysed by 17beta-estradiol 17-dehydrogenase: hsd17b1; 17beta-estradiol 17-dehydrogenase / very-long-chain 3-oxoacyl-CoA reductase: hsd20b2, hsd17b12a, 137886615; 17beta-estradiol 17-dehydrogenase / 3alpha(17beta)-hydroxysteroid dehydrogenase (NAD+): hsd17b2; 17beta-estradiol 17-dehydrogenase / 3alpha(17beta)-hydroxysteroid dehydrogenase (NAD+) / 3-oxoacyl-[acyl-carrier protein] reductase alpha subunit: hsd17b8; 17beta-estradiol 17-dehydrogenase / 3beta-hydroxysteroid 3-dehydrogenase: 137866185, hsd17b7.
  Estriol <=> 16alpha-Hydroxyestrone. Estriol + NADP+ <=> 16alpha-Hydroxyestrone + NADPH + H+ (R04682, EC 1.1.1.62). Catalysed by 17beta-estradiol 17-dehydrogenase: hsd17b1; 17beta-estradiol 17-dehydrogenase / very-long-chain 3-oxoacyl-CoA reductase: hsd20b2, hsd17b12a, 137886615; 17beta-estradiol 17-dehydrogenase / 3alpha(17beta)-hydroxysteroid dehydrogenase (NAD+): hsd17b2; 17beta-estradiol 17-dehydrogenase / 3alpha(17beta)-hydroxysteroid dehydrogenase (NAD+) / 3-oxoacyl-[acyl-carrier protein] reductase alpha subunit: hsd17b8; 17beta-estradiol 17-dehydrogenase / 3beta-hydroxysteroid 3-dehydrogenase: 137866185, hsd17b7.
  Estrone <=> Estradiol-17beta. Estradiol-17beta + NADP+ <=> Estrone + NADPH + H+ (R02353, EC 1.1.1.62). Catalysed by 17beta-estradiol 17-dehydrogenase: hsd17b1; 17beta-estradiol 17-dehydrogenase / very-long-chain 3-oxoacyl-CoA reductase: hsd20b2, hsd17b12a, 137886615; 17beta-estradiol 17-dehydrogenase / 3alpha(17beta)-hydroxysteroid dehydrogenase (NAD+): hsd17b2; 17beta-estradiol 17-dehydrogenase / 3alpha(17beta)-hydroxysteroid dehydrogenase (NAD+) / 3-oxoacyl-[acyl-carrier protein] reductase alpha subunit: hsd17b8; 17beta-estradiol 17-dehydrogenase / 3beta-hydroxysteroid 3-dehydrogenase: 137866185, hsd17b7.
  Estrone <=> 16alpha-Hydroxyestrone. Estrone + H+ + Oxygen + NADPH <=> 16alpha-Hydroxyestrone + NADP+ + H2O (R02356, EC 1.14.14.1). Catalysed by cytochrome P450 family 3 subfamily A: 137889195, 137892345, 137892349, 137892350, 137892351, 137892352.
  Thymidine <=> dTMP. ATP + Thymidine <=> ADP + dTMP (R01567, EC 2.7.1.21). Catalysed by thymidine kinase: tk2 (137877534), tk1 (137886489).
  dTMP <=> dTDP. dTDP + H2O <=> dTMP + Orthophosphate (R02092, EC 3.6.1.5). Catalysed by apyrase: entpd3, 137892016.
  dTDP <=> dTTP. dTTP + H2O <=> dTDP + Orthophosphate (R02095, EC 3.6.1.5). Catalysed by apyrase: entpd3, 137892016.
  dTTP <=> dTMP. dTTP + H2O <=> dTMP + Diphosphate (R11323, EC 3.6.1.9, 3.6.1.-). Catalysed by ectonucleotide pyrophosphatase/phosphodiesterase family member 1/3: 137872911, enpp1; putative bifunctional nucleoside triphosphate pyrophosphatase / methyltransferase: asmtl.
  Thymidine <=> dTMP. dTMP + H2O <=> Thymidine + Orthophosphate (R01569, EC 3.1.3.5, 3.1.3.89). Catalysed by 5'-nucleotidase: 137868058, nt5c2l1, 137870885, 137880504, 137885440, 137886458, 137886520, nt5c1aa; 5'-deoxynucleotidase: hddc2; 5'-nucleotidase: 137877543, 137884515.
  iGb4-Cer + UDP-N-acetyl-D-galactosamine <=> (Gal)2 (GalNAc)2 (Glc)1 (Cer)1. UDP-N-acetyl-D-galactosamine + iGb4-Cer <=> UDP + G02977 (R11322, EC 2.4.1.88). Catalysed by globoside alpha-N-acetylgalactosaminyltransferase: 137879665, 137884088, 137887763.
  Thomsen-Friedenreich antigen <=> Sialyl T antigen. CMP-N-acetylneuraminate + Thomsen-Friedenreich antigen <=> CMP + Sialyl T antigen (R05913, EC 2.4.3.4). Catalysed by beta-galactoside alpha-2,3-sialyltransferase (sialyltransferase 4A): 137887960; beta-galactoside alpha-2,3-sialyltransferase (sialyltransferase 4B): st3gal2 (137880852).
  Sialyl T antigen <=> (Gal)1 (GalNAc)1 (Neu5Ac)2 (Ser/Thr)1. CMP-N-acetylneuraminate + Sialyl T antigen <=> CMP + G00027 (R05914, EC 2.4.3.7). Catalysed by N-acetylgalactosaminide alpha-2,6-sialyltransferase (sialyltransferase 7C): st6galnac3 (137866124); N-acetylgalactosaminide alpha-2,6-sialyltransferase (sialyltransferase 7D): st6galnac4 (137869330).
  Biotin <=> Biotinyl-5'-AMP. ATP + Biotin <=> Diphosphate + Biotinyl-5'-AMP (R01074, EC 6.3.4.10, 6.3.4.11, 6.3.4.15, 6.3.4.9). Catalysed by biotin---protein ligase: hlcs (137880137).
  Biotinyl-5'-AMP <=> Holo-[carboxylase]. Biotinyl-5'-AMP + Apo-[carboxylase] <=> AMP + Holo-[carboxylase] (R05145, EC 6.3.4.10, 6.3.4.11, 6.3.4.15, 6.3.4.9). Catalysed by biotin---protein ligase: hlcs.
  HCO3- <=> CO2. HCO3- + H+ <=> CO2 + H2O (R10092, EC 4.2.1.1). Catalysed by carbonic anhydrase: ca8 (137866072), car15 (137868649), ca12 (137880934), ca7 (137887326), ca5a (137888522), ca6 (137889308), ca14 (137891482); carbonic anhydrase 2: cahz (137865883), 137871986; carbonic anhydrase 4: ca4c (137876503), ca4b (137885633), ca4a (137886874).
  Starch <=> alpha-D-Glucose. Starch + H2O <=> D-Glucose + Starch (R01790, EC 3.2.1.3). Catalysed by maltase-glucoamylase: si.
  Starch <=> Dextrin. Starch <=> Dextrin + Maltose (R02112, EC 3.2.1.1). Catalysed by alpha-amylase: 137892684, 137892706.
  Maltodextrin <=> Maltose. Maltodextrin + H2O <=> Maltose (R11262, EC 3.2.1.1). Catalysed by alpha-amylase: 137892684, 137892706.
  Maltose <=> D-Glucose. Maltose + H2O <=> 2 D-Glucose (R00028, EC 3.2.1.20). Catalysed by maltase-glucoamylase: si; lysosomal alpha-glucosidase: gaa, gaa2; neutral alpha-glucosidase C: ganc.
  S-Adenosyl-L-homocysteine <=> S-Adenosyl-L-methionine. S-Adenosyl-L-methionine + Glycine <=> S-Adenosyl-L-homocysteine + Sarcosine (R00367, EC 2.1.1.20). Catalysed by glycine N-methyltransferase: gnmt (137877643).
  6-Pyruvoyltetrahydropterin <=> 6-Lactoyl-5,6,7,8-tetrahydropterin. 6-Lactoyl-5,6,7,8-tetrahydropterin + NADP+ <=> 6-Pyruvoyltetrahydropterin + NADPH + H+ (R04285, EC 1.1.1.184, 1.1.1.21). Catalysed by aldehyde reductase: 137877113; carbonyl reductase 1: 137888613, 137888614.
  6-Lactoyl-5,6,7,8-tetrahydropterin <=> Tetrahydrobiopterin. Tetrahydrobiopterin + NADP+ <=> 6-Lactoyl-5,6,7,8-tetrahydropterin + NADPH + H+ (R01813, EC 1.1.1.153). Catalysed by sepiapterin reductase: sprb, 137868783.
  Tetrahydrobiopterin <=> Dihydrobiopterin. Dihydrobiopterin + NADH + H+ <=> Tetrahydrobiopterin + NAD+ (R01793, EC 1.5.1.34). Catalysed by dihydropteridine reductase: qdpra (137875737).
  7,8-Dihydrobiopterin <=> Sepiapterin. 7,8-Dihydrobiopterin + NADP+ <=> Sepiapterin + NADPH + H+ (R02975, EC 1.1.1.153, 1.1.1.184). Catalysed by sepiapterin reductase: sprb, 137868783; carbonyl reductase 1: 137888613, 137888614.
  Tetrahydrobiopterin <=> Dihydrobiopterin. Dihydrobiopterin + NADPH + H+ <=> Tetrahydrobiopterin + NADP+ (R01794, EC 1.5.1.34). Catalysed by dihydropteridine reductase: qdpra.
  Tetrahydrobiopterin <=> 4a-Hydroxytetrahydrobiopterin. L-Phenylalanine + Tetrahydrobiopterin + Oxygen <=> L-Tyrosine + 4a-Hydroxytetrahydrobiopterin (R07211, EC 1.14.16.1). Catalysed by phenylalanine-4-hydroxylase: pah.
  4a-Hydroxytetrahydrobiopterin <=> Dihydrobiopterin. 4a-Hydroxytetrahydrobiopterin <=> Dihydrobiopterin + H2O (R04734, EC 4.2.1.96). Catalysed by 4a-hydroxytetrahydrobiopterin dehydratase: pcbd1 (137884416), 137888311.
  Tetrahydrobiopterin <=> 4a-Hydroxytetrahydrobiopterin. L-Tyrosine + Tetrahydrobiopterin + Oxygen <=> 3,4-Dihydroxy-L-phenylalanine + 4a-Hydroxytetrahydrobiopterin (R07212, EC 1.14.16.2). Catalysed by tyrosine 3-monooxygenase: th2, th.
  Tetrahydrobiopterin <=> 4a-Hydroxytetrahydrobiopterin. L-Tryptophan + Tetrahydrobiopterin + Oxygen <=> 5-Hydroxy-L-tryptophan + 4a-Hydroxytetrahydrobiopterin (R07213, EC 1.14.16.4). Catalysed by tryptophan 5-monooxygenase: 137872341, tph1a.
  Tetrahydrobiopterin <=> 6-(1'-Hydroxy-2'-oxopropyl)-tetrahydropterin. Tetrahydrobiopterin + NADP+ <=> 6-(1'-Hydroxy-2'-oxopropyl)-tetrahydropterin + NADPH + H+ (R11764, EC 1.1.1.21). Catalysed by aldehyde reductase: 137877113.
  6-(1'-Hydroxy-2'-oxopropyl)-tetrahydropterin <=> 6-Pyruvoyltetrahydropterin. 6-(1'-Hydroxy-2'-oxopropyl)-tetrahydropterin + NADP+ <=> 6-Pyruvoyltetrahydropterin + NADPH + H+ (R11763, EC 1.1.1.153). Catalysed by sepiapterin reductase: sprb, 137868783.
  Tetrahydrobiopterin <=> 7,8-Dihydrobiopterin. Tetrahydrobiopterin + NADP+ <=> 7,8-Dihydrobiopterin + NADPH + H+ (R11765, EC 1.5.1.3). Catalysed by dihydrofolate reductase: zgc:153031, dhfr.
  Naringenin <=> Naringenin 7-O-beta-D-glucoside. Naringenin 7-O-beta-D-glucoside + H2O <=> Naringenin + beta-D-Glucose (R13081, EC 3.2.1.21). Catalysed by beta-glucosidase: gba3.
  N-Acetylneuraminate <=> N-Acetyl-D-mannosamine. N-Acetylneuraminate <=> N-Acetyl-D-mannosamine + Pyruvate (R01811, EC 4.1.3.3). Catalysed by N-acetylneuraminate lyase: npl (137884291).
  Tyramine <=> 4-Hydroxyphenylacetaldehyde. Tyramine + H2O + Oxygen <=> 4-Hydroxyphenylacetaldehyde + Ammonia + Hydrogen peroxide (R02382, EC 1.4.3.21, 1.4.3.4). Catalysed by monoamine oxidase: maoa, si:ch211-127i16.2; primary-amine oxidase: 137888195, aoc2, 137888230.
  Very-long-chain acyl-CoA <=> Very-long-chain trans-2,3-dehydroacyl-CoA. Very-long-chain acyl-CoA + NADP+ <=> Very-long-chain trans-2,3-dehydroacyl-CoA + NADPH + H+ (R10828, EC 1.3.1.93). Catalysed by very-long-chain enoyl-CoA reductase: tecrl2a (137871649), tecra (137878336), tecrb (137884727).
  1,3-Diaminopropane <=> 3-Aminopropanal. 1,3-Diaminopropane + Oxygen + H2O <=> 3-Aminopropanal + Ammonia + Hydrogen peroxide (R03139, EC 1.4.3.21). Catalysed by primary-amine oxidase: 137888195, aoc2, 137888230.
  (S)-4-Hydroxymandelonitrile <=> Dhurrin. Dhurrin + H2O <=> (S)-4-Hydroxymandelonitrile + beta-D-Glucose (R10035, EC 3.2.1.21). Catalysed by beta-glucosidase: gba3.
  Sphinganine <=> Sphinganine 1-phosphate. ATP + Sphinganine <=> ADP + Sphinganine 1-phosphate (R02976, EC 2.7.1.91). Catalysed by sphingosine kinase: 137874301, 137885449, sphk2.
  Sphinganine 1-phosphate <=> Ethanolamine phosphate. Sphinganine 1-phosphate <=> Ethanolamine phosphate + Hexadecanal (R02464, EC 4.1.2.27). Catalysed by sphinganine-1-phosphate aldolase: sgpl1.
  Ethanolamine phosphate <=> Acetaldehyde. Ethanolamine phosphate + H2O <=> Acetaldehyde + Ammonia + Orthophosphate (R00748, EC 4.2.3.2). Catalysed by ethanolamine-phosphate phospho-lyase: etnppl (137874628).
  Sphinganine <=> Dihydroceramide. Dihydroceramide + H2O <=> Fatty acid + Sphinganine (R06518, EC 3.5.1.23). Catalysed by dihydroceramidase: acer3 (137880086); acid ceramidase: asah1b; neutral ceramidase: asah2.
  Sphinganine <=> Sphinganine 1-phosphate. Sphinganine 1-phosphate + H2O <=> Sphinganine + Orthophosphate (R06520, EC 3.1.3.4). Catalysed by phospholipid phosphatase: plpp2a, 137867567, plpp1a, plpp2b, ppap2d, 137885378, plpp3; sphingosine-1-phosphate phosphatase 1: 137877679, 137882339; sphingosine-1-phosphate phosphotase 2: sgpp2 (137872050).
  Phytosphingosine <=> Phytoceramide. Phytoceramide + H2O <=> Fatty acid + Phytosphingosine (R06528, EC 3.5.1.23). Catalysed by acid ceramidase: asah1b; neutral ceramidase: asah2.
  N-Acylsphingosine <=> Ceramide 1-phosphate. ATP + N-Acylsphingosine <=> ADP + Ceramide 1-phosphate (R01495, EC 2.7.1.138). Catalysed by ceramide kinase: cerk (137877298), 137886427, zgc:158263 (137889050).
  N-Acylsphingosine <=> Sphingosine. Acyl-CoA + Sphingosine <=> CoA + N-Acylsphingosine (R01496, EC 2.3.1.291, 2.3.1.297, 2.3.1.298, 2.3.1.299). Catalysed by sphingoid base N-stearoyltransferase: cers1; sphingoid base N-palmitoyltransferase: cers6, cers5, 137886927; very-long-chain ceramide synthase: cers4a, cers2a, 137891208; very-long-chain ceramide synthase / ultra-long-chain ceramide synthase: cers3b.
  Sphingosine <=> Psychosine. UDP-alpha-D-galactose + Sphingosine <=> UDP + Psychosine (R01928, EC 2.4.1.47). Catalysed by ceramide galactosyltransferase: ugt8.
  Sphingosine <=> Sphingosine 1-phosphate. Sphingosine 1-phosphate + H2O <=> Sphingosine + Orthophosphate (R06521, EC 3.1.3.4). Catalysed by phospholipid phosphatase: plpp2a, 137867567, plpp1a, plpp2b, ppap2d, 137885378, plpp3; sphingosine-1-phosphate phosphatase 1: 137877679, 137882339; sphingosine-1-phosphate phosphotase 2: sgpp2.
  Sphingosine <=> Psychosine. Psychosine + H2O <=> D-Galactose + Sphingosine (R13179, EC 3.2.1.46). Catalysed by galactosylceramidase: galcb (137877743).
  N-Acylsphingosine <=> Glucosylceramide. Glucosylceramide + H2O <=> D-Glucose + N-Acylsphingosine (R01498, EC 3.2.1.45). Catalysed by glucosylceramidase: gba1 (137891547); non-lysosomal glucosylceramidase: gba2 (137885877).
  N-Acylsphingosine <=> Sphingomyelin. Sphingomyelin + H2O <=> N-Acylsphingosine + Choline phosphate (R02541, EC 3.1.4.12). Catalysed by sphingomyelin phosphodiesterase: smpd1 (137876396); sphingomyelin phosphodiesterase 2: smpd2b (137873979); sphingomyelin phosphodiesterase 3: smpd3 (137881754), smpd5 (137891572); sphingomyelin phosphodiesterase 4: smpd4 (137880674); ectonucleotide pyrophosphatase/phosphodiesterase family member 7: 137884045, zgc:153896 (137887149).
  N-Acylsphingosine <=> Galactosylceramide. Galactosylceramide + H2O <=> D-Galactose + N-Acylsphingosine (R03617, EC 3.2.1.46). Catalysed by galactosylceramidase: galcb.
  Galactosylceramide <=> GM4. Galactosylceramide + N-Acetylneuraminate <=> GM4 + H2O (R04018, EC 3.2.1.18). Catalysed by sialidase-1: 137872823, 137872824; sialidase-2/3/4: neu4 (137873354), neu3.1 (137876309).
  Galactosylceramide <=> Sulfatide. Sulfatide + H2O <=> Galactosylceramide + Sulfate (R04856, EC 3.1.6.8). Catalysed by arylsulfatase A: arsa (137880856).
  N-Acylsphingosine <=> Ceramide 1-phosphate. Ceramide 1-phosphate + H2O <=> N-Acylsphingosine + Orthophosphate (R06522, EC 3.1.3.4). Catalysed by phospholipid phosphatase: plpp2a, 137867567, plpp1a, plpp2b, ppap2d, 137885378, plpp3; sphingosine-1-phosphate phosphatase 1: 137877679, 137882339; sphingosine-1-phosphate phosphotase 2: sgpp2.
  N-Acylsphingosine <=> Sphingomyelin. N-Acylsphingosine + Phosphatidylcholine <=> Sphingomyelin + 1,2-Diacyl-sn-glycerol (R08969, EC 2.7.8.27). Catalysed by sphingomyelin synthase / ceramide phosphoethanolamine synthase / phosphatidylethanolamine phospholipase C: 137874423, sgms1a (137880109), sgms2a (137885039).
  S-(Hydroxymethyl)glutathione <=> S-Formylglutathione. S-(Hydroxymethyl)glutathione + NAD+ <=> S-Formylglutathione + NADH + H+ (R06983, EC 1.1.1.284). Catalysed by S-(hydroxymethyl)glutathione dehydrogenase / alcohol dehydrogenase: 137875719, 137875720, 137877620, 137877621, 137877625, 137877626, 137877664, 137877733, 137877810, 137877825, 137877838.
  S-Formylglutathione <=> Formate. S-Formylglutathione + H2O <=> Formate + Glutathione (R00527, EC 3.1.2.12). Catalysed by S-formylglutathione hydrolase: esd (137866283).
  (GlcNAc)2 (Man)5 (Asn)1 <=> (GlcNAc)3 (Man)5 (Asn)1. UDP-N-acetyl-D-glucosamine + G00012 <=> UDP + G00013 (R05983, EC 2.4.1.101). Catalysed by alpha-1,3-mannosyl-glycoprotein beta-1,2-N-acetylglucosaminyltransferase: mgat1b (137872540), mgat1a (137891607).
  (GalNAc)2 (GlcA)1 (S)2 <=> DWA-2. G12336 + H2O <=> DWA-2 + N-Acetylgalactosamine 4-sulfate (R07825, EC 3.2.1.35). Catalysed by hyaluronoglucosaminidase: 137873727, hyal1, hyal2a, 137881377, hyal4, 137881470, 137881480, 137888101, hyal3, si:dkey-72l14.3.
  Molybdoenzyme molybdenum cofactor <=> Thio-molybdenum cofactor. Molybdoenzyme molybdenum cofactor + L-Cysteine + Reduced acceptor + H+ <=> Thio-molybdenum cofactor + L-Alanine + H2O + Acceptor (R11583, EC 2.8.1.9). Catalysed by molybdenum cofactor sulfurtransferase: mocos (137884269).
  Dopamine <=> 3,4-Dihydroxyphenylacetaldehyde. Dopamine + H2O + Oxygen <=> 3,4-Dihydroxyphenylacetaldehyde + Ammonia + Hydrogen peroxide (R04300, EC 1.4.3.21, 1.4.3.4). Catalysed by monoamine oxidase: maoa, si:ch211-127i16.2; primary-amine oxidase: 137888195, aoc2, 137888230.
  Dopamine <=> 3-Methoxytyramine. S-Adenosyl-L-methionine + Dopamine <=> S-Adenosyl-L-homocysteine + 3-Methoxytyramine (R04301, EC 2.1.1.6). Catalysed by catechol O-methyltransferase: 137875748, tomt (137877457), comtb (137879448).
  3-Methoxytyramine <=> 3-Methoxy-4-hydroxyphenylacetaldehyde. 3-Methoxytyramine + H2O + Oxygen <=> 3-Methoxy-4-hydroxyphenylacetaldehyde + Hydrogen peroxide + Ammonia (R04890, EC 1.4.3.4). Catalysed by monoamine oxidase: maoa, si:ch211-127i16.2.
  3-Methoxy-4-hydroxyphenylacetaldehyde <=> Homovanillate. 3-Methoxy-4-hydroxyphenylacetaldehyde + NAD+ + H2O <=> Homovanillate + NADH + H+ (R04888, EC 1.2.1.5). Catalysed by aldehyde dehydrogenase (NAD(P)+): aldh3b4, aldh3b1, 137888509, 137890749.
  Homovanillate <=> 3,4-Dihydroxyphenylacetate. S-Adenosyl-L-methionine + 3,4-Dihydroxyphenylacetate <=> S-Adenosyl-L-homocysteine + Homovanillate (R03304, EC 2.1.1.6). Catalysed by catechol O-methyltransferase: 137875748, tomt, comtb.
  3-Methoxy-4-hydroxyphenylacetaldehyde <=> Homovanillate. 3-Methoxy-4-hydroxyphenylacetaldehyde + NADP+ + H2O <=> Homovanillate + NADPH + H+ (R04889, EC 1.2.1.5). Catalysed by aldehyde dehydrogenase (NAD(P)+): aldh3b4, aldh3b1, 137888509, 137890749.
  gamma-L-Glutamyl-L-cysteine <=> 5-Oxoproline + L-Cysteine (R02743, EC 4.3.2.9). Catalysed by gamma-glutamylcyclotransferase: ggcta (137886205), ggctb (137890471).
  5-Oxoproline <=> L-Glutamate. ATP + 5-Oxoproline + 2 H2O <=> ADP + Orthophosphate + L-Glutamate (R00251, EC 3.5.2.9). Catalysed by 5-oxoprolinase (ATP-hydrolysing): oplah (137871804).
  Propanoate <=> Propanoyl-CoA. ATP + Propanoate + CoA <=> AMP + Diphosphate + Propanoyl-CoA (R00925, EC 6.2.1.1, 6.2.1.17). Catalysed by acetyl-CoA synthetase: acss2l, 137882271, acss2, acss1; propionyl-CoA synthetase: acss3 (137877384).
  D-Tagatose 6-phosphate <=> D-Tagatose 1,6-bisphosphate. D-Tagatose 6-phosphate + ATP <=> D-Tagatose 1,6-bisphosphate + ADP (R03236, EC 2.7.1.11). Catalysed by 6-phosphofructokinase 1: pfkla, pfkpa, pfkmb, pfkpb.
  D-Tagatose 6-phosphate <=> D-Tagatose 1,6-bisphosphate. CTP + D-Tagatose 6-phosphate <=> CDP + D-Tagatose 1,6-bisphosphate (R03237, EC 2.7.1.11). Catalysed by 6-phosphofructokinase 1: pfkla, pfkpa, pfkmb, pfkpb.
  D-Tagatose 6-phosphate <=> D-Tagatose 1,6-bisphosphate. UTP + D-Tagatose 6-phosphate <=> UDP + D-Tagatose 1,6-bisphosphate (R03238, EC 2.7.1.11). Catalysed by 6-phosphofructokinase 1: pfkla, pfkpa, pfkmb, pfkpb.
  D-Tagatose 6-phosphate <=> D-Tagatose 1,6-bisphosphate. ITP + D-Tagatose 6-phosphate <=> IDP + D-Tagatose 1,6-bisphosphate (R03239, EC 2.7.1.11). Catalysed by 6-phosphofructokinase 1: pfkla, pfkpa, pfkmb, pfkpb.
  D-myo-Inositol 1,4,5-trisphosphate <=> 1D-myo-Inositol 1,4-bisphosphate. D-myo-Inositol 1,4,5-trisphosphate + H2O <=> 1D-myo-Inositol 1,4-bisphosphate + Orthophosphate (R03394, EC 3.1.3.56). Catalysed by inositol polyphosphate 5-phosphatase INPP5A: inpp5l, inpp5a; inositol polyphosphate 5-phosphatase INPP5J/K: inpp5jb, inpp5ja, 137869004, inpp5kb.
  1D-myo-Inositol 1,4-bisphosphate <=> myo-Inositol 4-phosphate. 1D-myo-Inositol 1,4-bisphosphate + H2O <=> myo-Inositol 4-phosphate + Orthophosphate (R03393, EC 3.1.3.57). Catalysed by inositol polyphosphate 1-phosphatase: inpp1.
  myo-Inositol 4-phosphate <=> myo-Inositol. myo-Inositol 4-phosphate + H2O <=> myo-Inositol + Orthophosphate (R01186, EC 3.1.3.25). Catalysed by myo-inositol-1(or 4)-monophosphatase: 137871468, 137871471, 137875032, 137875033.
  D-myo-Inositol 1,4,5-trisphosphate <=> 1D-myo-Inositol 1,3,4,5-tetrakisphosphate. 1D-myo-Inositol 1,3,4,5-tetrakisphosphate + H2O <=> D-myo-Inositol 1,4,5-trisphosphate + Orthophosphate (R03434, EC 3.1.3.62). Catalysed by multiple inositol-polyphosphate phosphatase / 2,3-bisphosphoglycerate 3-phosphatase: 137880092, 137880101, minpp1b.
  1D-myo-Inositol 1,3,4,5-tetrakisphosphate <=> 1D-myo-Inositol 1,3,4-trisphosphate. ATP + 1D-myo-Inositol 1,3,4-trisphosphate <=> ADP + 1D-myo-Inositol 1,3,4,5-tetrakisphosphate (R03428, EC 2.7.1.159). Catalysed by inositol-1,3,4-trisphosphate 5/6-kinase / inositol-tetrakisphosphate 1-kinase: 137869299, 137884494.
  Putrescine <=> 4-Aminobutyraldehyde. Putrescine + Oxygen + H2O <=> 4-Aminobutyraldehyde + Ammonia + Hydrogen peroxide (R01151, EC 1.4.3.22). Catalysed by diamine oxidase: aoc1.
  4-Aminobutyraldehyde <=> 4-Aminobutanoate. 4-Aminobutyraldehyde + NADP+ + H2O <=> 4-Aminobutanoate + NADPH + H+ (R01986, EC 1.2.1.3). Catalysed by aldehyde dehydrogenase (NAD+): aldh3a2b, 137876653, 137876670, 137890466, aldh16a1; aldehyde dehydrogenase family 9 member A1: aldh9a1b, aldh9a1a.1; aldehyde dehydrogenase family 7 member A1: aldh7a1.
  4-Aminobutyraldehyde <=> 4-Aminobutanoate. 4-Aminobutyraldehyde + NAD+ + H2O <=> 4-Aminobutanoate + NADH + H+ (R02549, EC 1.2.1.3). Catalysed by aldehyde dehydrogenase (NAD+): aldh3a2b, 137876653, 137876670, 137890466, aldh16a1; aldehyde dehydrogenase family 9 member A1: aldh9a1b, aldh9a1a.1; aldehyde dehydrogenase family 7 member A1: aldh7a1.
  N-Methylputrescine <=> 1-Methylpyrrolinium. N-Methylputrescine + Oxygen + H+ <=> 1-Methylpyrrolinium + Hydrogen peroxide + Ammonia (R04027, EC 1.4.3.21). Catalysed by primary-amine oxidase: 137888195, aoc2, 137888230.
  Putrescine <=> N-Acetylputrescine. Acetyl-CoA + Putrescine <=> CoA + N-Acetylputrescine (R01154, EC 2.3.1.57). Catalysed by diamine N-acetyltransferase: 137872064, sat2b (137876541).
  Spermidine <=> Spermine. S-Adenosylmethioninamine + Spermidine <=> 5'-Methylthioadenosine + Spermine (R02869, EC 2.5.1.22). Catalysed by spermine synthase: sms (137876334).
  5-Hydroxy-L-tryptophan <=> 5-Hydroxy-N-formylkynurenine. 5-Hydroxy-L-tryptophan + Oxygen <=> 5-Hydroxy-N-formylkynurenine (R02702, EC 1.13.11.52). Catalysed by indoleamine 2,3-dioxygenase: ido1, 137877368.
  5-Hydroxy-N-formylkynurenine <=> 5-Hydroxykynurenine. 5-Hydroxy-N-formylkynurenine + H2O <=> 5-Hydroxykynurenine + Formate (R04911, EC 3.5.1.9). Catalysed by arylformamidase: afmid.
  L-Noradrenaline <=> 3,4-Dihydroxymandelaldehyde. L-Noradrenaline + H2O + Oxygen <=> 3,4-Dihydroxymandelaldehyde + Ammonia + Hydrogen peroxide (R02532, EC 1.4.3.4). Catalysed by monoamine oxidase: maoa, si:ch211-127i16.2.
  3,4-Dihydroxymandelaldehyde <=> L-Adrenaline. L-Adrenaline + H2O + Oxygen <=> 3,4-Dihydroxymandelaldehyde + Methylamine + Hydrogen peroxide (R02919, EC 1.4.3.4). Catalysed by monoamine oxidase: maoa, si:ch211-127i16.2.
  L-Adrenaline <=> L-Metanephrine. S-Adenosyl-L-methionine + L-Adrenaline <=> S-Adenosyl-L-homocysteine + L-Metanephrine (R02920, EC 2.1.1.6). Catalysed by catechol O-methyltransferase: 137875748, tomt, comtb.
  L-Metanephrine <=> 3-Methoxy-4-hydroxyphenylglycolaldehyde. L-Metanephrine + H2O + Oxygen <=> 3-Methoxy-4-hydroxyphenylglycolaldehyde + Hydrogen peroxide + Methylamine (R04894, EC 1.4.3.4). Catalysed by monoamine oxidase: maoa, si:ch211-127i16.2.
  3-Methoxy-4-hydroxyphenylglycolaldehyde <=> 3-Methoxy-4-hydroxymandelate. 3-Methoxy-4-hydroxyphenylglycolaldehyde + NAD+ + H2O <=> 3-Methoxy-4-hydroxymandelate + NADH + H+ (R04891, EC 1.2.1.5). Catalysed by aldehyde dehydrogenase (NAD(P)+): aldh3b4, aldh3b1, 137888509, 137890749.
  3-Methoxy-4-hydroxyphenylglycolaldehyde <=> 3-Methoxy-4-hydroxymandelate. 3-Methoxy-4-hydroxyphenylglycolaldehyde + NADP+ + H2O <=> 3-Methoxy-4-hydroxymandelate + NADPH + H+ (R04892, EC 1.2.1.5). Catalysed by aldehyde dehydrogenase (NAD(P)+): aldh3b4, aldh3b1, 137888509, 137890749.
  3,4-Dihydroxymandelaldehyde <=> 3,4-Dihydroxyphenylethyleneglycol. 3,4-Dihydroxyphenylethyleneglycol + NAD+ <=> 3,4-Dihydroxymandelaldehyde + NADH + H+ (R04880, EC 1.1.1.1). Catalysed by S-(hydroxymethyl)glutathione dehydrogenase / alcohol dehydrogenase: 137875719, 137875720, 137877620, 137877621, 137877625, 137877626, 137877664, 137877733, 137877810, 137877825, 137877838.
  3,4-Dihydroxyphenylethyleneglycol <=> 3-Methoxy-4-hydroxyphenylethyleneglycol. S-Adenosyl-L-methionine + 3,4-Dihydroxyphenylethyleneglycol <=> S-Adenosyl-L-homocysteine + 3-Methoxy-4-hydroxyphenylethyleneglycol (R04881, EC 2.1.1.6). Catalysed by catechol O-methyltransferase: 137875748, tomt, comtb.
  3,4-Dihydroxymandelaldehyde <=> 3,4-Dihydroxymandelate. 3,4-Dihydroxymandelaldehyde + NAD+ + H2O <=> 3,4-Dihydroxymandelate + NADH + H+ (R04882, EC 1.2.1.5). Catalysed by aldehyde dehydrogenase (NAD(P)+): aldh3b4, aldh3b1, 137888509, 137890749.
  3,4-Dihydroxymandelate <=> 3-Methoxy-4-hydroxymandelate. S-Adenosyl-L-methionine + 3,4-Dihydroxymandelate <=> S-Adenosyl-L-homocysteine + 3-Methoxy-4-hydroxymandelate (R04887, EC 2.1.1.6). Catalysed by catechol O-methyltransferase: 137875748, tomt, comtb.
  3,4-Dihydroxymandelaldehyde <=> 3,4-Dihydroxymandelate. 3,4-Dihydroxymandelaldehyde + NADP+ + H2O <=> 3,4-Dihydroxymandelate + NADPH + H+ (R04883, EC 1.2.1.5). Catalysed by aldehyde dehydrogenase (NAD(P)+): aldh3b4, aldh3b1, 137888509, 137890749.
  L-Noradrenaline <=> L-Normetanephrine. S-Adenosyl-L-methionine + L-Noradrenaline <=> S-Adenosyl-L-homocysteine + L-Normetanephrine (R02534, EC 2.1.1.6). Catalysed by catechol O-methyltransferase: 137875748, tomt, comtb.
  L-Normetanephrine <=> 3-Methoxy-4-hydroxyphenylglycolaldehyde. L-Normetanephrine + H2O + Oxygen <=> 3-Methoxy-4-hydroxyphenylglycolaldehyde + Ammonia + Hydrogen peroxide (R04893, EC 1.4.3.4). Catalysed by monoamine oxidase: maoa, si:ch211-127i16.2.
  L-Glutamate 5-semialdehyde <=> L-Glutamate. L-Glutamate 5-semialdehyde + NAD+ + H2O <=> L-Glutamate + NADH + H+ (R00245, EC 1.2.1.88). Catalysed by 1-pyrroline-5-carboxylate dehydrogenase: aldh4a1.
  3'-Phosphoadenylyl sulfate <=> Adenylyl sulfate. 3'-Phosphoadenylyl sulfate + H2O <=> Adenylyl sulfate + Orthophosphate (R00508, EC 3.1.3.7). Catalysed by 3'(2'), 5'-bisphosphate nucleotidase: bpnt1 (137870898); Golgi-resident PAP phosphatase: bpnt2 (137866195).
  D-Galactose <=> Galactitol. D-Galactose + NADH + H+ <=> Galactitol + NAD+ (R01093, EC 1.1.1.21). Catalysed by aldehyde reductase: 137877113.
